KBase model GCF_000012885.1: Transport, Inner Membrane
Organism: Syntrophotalea carbinolica DSM 2380
22 reactions and 17 genes.
The model file names no subsystems; reactions are grouped by the subsystem or pathway that their identifiers have in BiGG, VMH, KEGG or MetaCyc, so a group may be only a fragment of its pathway.

1. Cob(1)alamin transport via ABC system (rxn10147_c0), EC 3.6.3.33
   H2O [cytosol] + ATP [cytosol] + Cbl [extracellular space] -> ADP [cytosol] + Phosphate [cytosol] + H+ [cytosol] + Cbl [cytosol]
   Genes: PCAR_RS03005 and PCAR_RS03010 and PCAR_RS01340 and PCAR_RS03015 and PCAR_RS02955

2. D-glucosamine transport via PEP:Pyr PTS (rxn05569_c0)
   Phosphoenolpyruvate [cytosol] + GLUM [extracellular space] <-> Pyruvate [cytosol] + D-Glucosamine phosphate [cytosol]
   Genes: PCAR_RS10650

3. D-fructose transport via PEP:Pyr PTS (rxn05560_c0)
   Phosphoenolpyruvate [cytosol] + D-Fructose [extracellular space] <-> Pyruvate [cytosol] + D-fructose-1-phosphate [cytosol]
   Genes: PCAR_RS10685 and PCAR_RS10650

4. mannitol transport via PEP:Pyr PTS (rxn05617_c0)
   Phosphoenolpyruvate [cytosol] + D-Mannitol [extracellular space] <-> Pyruvate [cytosol] + D-mannitol-1-phosphate [cytosol]
   Genes: PCAR_RS10650

5. maltose transport via PEP:Pyr PTS (rxn05607_c0)
   Phosphoenolpyruvate [cytosol] + Maltose [extracellular space] <-> Pyruvate [cytosol] + maltose-6-phosphate [cytosol]
   Genes: PCAR_RS10650

6. sucrose transport via PEP:Pyr PTS (rxn05655_c0)
   Phosphoenolpyruvate [cytosol] + Sucrose [extracellular space] <-> Pyruvate [cytosol] + 6-Phosphosucrose [cytosol]
   Genes: PCAR_RS10650

7. Galactitol transport via PEP:Pyr PTS (rxn05567_c0)
   Phosphoenolpyruvate [cytosol] + Dulcose [extracellular space] <-> Pyruvate [cytosol] + Galactitol 1-phosphate [cytosol]
   Genes: PCAR_RS10650

8. N-Acetyl-D-glucosamine transport via PEP:Pyr PTS (rxn05485_c0)
   Phosphoenolpyruvate [cytosol] + N-Acetyl-D-glucosamine [extracellular space] <-> Pyruvate [cytosol] + N-Acetyl-D-glucosamine 6-phosphate [cytosol]
   Genes: PCAR_RS10650

9. arbutin transport via PEP:Pyr PTS (rxn05501_c0)
   Phosphoenolpyruvate [cytosol] + Ursin [extracellular space] <-> Pyruvate [cytosol] + Arbutin-6P [cytosol]
   Genes: PCAR_RS10650

10. D-sorbitol transport via PEP:Pyr PTS (rxn10184_c0)
   Phosphoenolpyruvate [cytosol] + Sorbitol [extracellular space] <-> Pyruvate [cytosol] + Sorbitol 6-phosphate [cytosol]
   Genes: PCAR_RS10650

11. D-mannose transport via PEP:Pyr PTS (rxn05610_c0)
   Phosphoenolpyruvate [cytosol] + D-Mannose [extracellular space] <-> Pyruvate [cytosol] + D-mannose-6-phosphate [cytosol]
   Genes: PCAR_RS10660 or (PCAR_RS10675 and PCAR_RS10650 and PCAR_RS10670 and PCAR_RS10665)

12. D-glucose transport via PEP:Pyr PTS (rxn05226_c0)
   D-Glucose [extracellular space] + Phosphoenolpyruvate [cytosol] <-> Pyruvate [cytosol] + D-glucose-6-phosphate [cytosol]
   Genes: PCAR_RS10650

13. trehalose transport via PEP:Pyr PTS (rxn02005_c0)
   Phosphoenolpyruvate [cytosol] + TRHL [extracellular space] <-> Pyruvate [cytosol] + Trehalose 6-phosphate [cytosol]
   Genes: PCAR_RS10650

14. nonpolar-amino-acid-transporting ATPase (rxn05161_c0), EC 3.6.3.22
   H2O [cytosol] + ATP [cytosol] + L-Leucine [extracellular space] -> ADP [cytosol] + Phosphate [cytosol] + H+ [cytosol] + L-Leucine [cytosol]
   Genes: PCAR_RS01100

15. ATP phosphohydrolase (taurine-importing) (rxn05172_c0), EC 3.6.3.36, 3.A.1.17.-
   H2O [cytosol] + ATP [cytosol] + Taurine [extracellular space] -> ADP [cytosol] + Phosphate [cytosol] + H+ [cytosol] + Taurine [cytosol]
   Genes: PCAR_RS05095

16. spermidine transport via ABC system (rxn05175_c0), EC 3.6.3.31
   H2O [cytosol] + ATP [cytosol] + Spermidine [extracellular space] -> ADP [cytosol] + Phosphate [cytosol] + H+ [cytosol] + Spermidine [cytosol]
   Genes: PCAR_RS03030 and PCAR_RS03150

17. putrescine transport via ABC system (rxn05163_c0), EC 3.6.3.31
   H2O [cytosol] + ATP [cytosol] + Putrescine [extracellular space] -> ADP [cytosol] + Phosphate [cytosol] + H+ [cytosol] + Putrescine [cytosol]
   Genes: PCAR_RS03030 and PCAR_RS03150

18. formate transport in via proton symport (rxn05559_c0)
   Formate [extracellular space] + H+ [extracellular space] <-> Formate [cytosol] + H+ [cytosol]
   Genes: PCAR_RS10185

19. nonpolar-amino-acid-transporting ATPase (rxn05179_c0), EC 3.6.3.22
   H2O [cytosol] + ATP [cytosol] + L-Isoleucine [extracellular space] -> ADP [cytosol] + Phosphate [cytosol] + H+ [cytosol] + L-Isoleucine [cytosol]
   Genes: PCAR_RS01100

20. nonpolar-amino-acid-transporting ATPase (rxn05168_c0), EC 3.6.3.22
   H2O [cytosol] + ATP [cytosol] + L-Valine [extracellular space] -> ADP [cytosol] + Phosphate [cytosol] + H+ [cytosol] + L-Valine [cytosol]
   Genes: PCAR_RS01100

21. thiamine transport via ABC system (rxn05177_c0), EC 7.6.2.p
   H2O [cytosol] + ATP [cytosol] + Thiamin [extracellular space] -> ADP [cytosol] + Phosphate [cytosol] + H+ [cytosol] + Thiamin [cytosol]
   Genes: PCAR_RS09660

22. manganese transport in via proton symport (rxn05618_c0), EC 2.A.55.-.-
   Mn2+ [extracellular space] + H+ [extracellular space] -> Mn2+ [cytosol] + H+ [cytosol]

Genes: PCAR_RS03005, PCAR_RS03010, PCAR_RS01340, PCAR_RS03015, PCAR_RS02955, PCAR_RS10650, PCAR_RS10685, PCAR_RS01100, PCAR_RS05095, PCAR_RS03030, PCAR_RS03150, PCAR_RS10660, PCAR_RS10675, PCAR_RS10670, PCAR_RS10665, PCAR_RS10185, PCAR_RS09660